Cardiolipin Biosynthesis CL(18:1(9Z)/20:4(5Z,8Z,11Z,14Z)/14:0/20:5(5Z,8Z,11Z,14Z,17Z)) (SMP0215545)

Organism: Homo sapiens
Category: Metabolite Pathway / Metabolic

Description
Cardiolipin (CL) is an important component of the inner mitochondrial membrane where it constitutes about 20% of the total lipid composition. It is essential for the optimal function of numerous enzymes that are involved in mitochondrial energy metabolism (Wikipedia). Cardiolipin biosynthesis occurs mainly in the mitochondria, but there also exists an alternative synthesis route for CDP-diacylglycerol that takes place in the endoplasmic reticulum. This second route may supplement this pathway. All membrane-localized enzymes are coloured dark green in the image. First, dihydroxyacetone phosphate (or glycerone phosphate) from glycolysis is used by the cytosolic enzyme glycerol-3-phosphate dehydrogenase [NAD(+)] to synthesize sn-glycerol 3-phosphate. Second, the mitochondrial outer membrane enzyme glycerol-3-phosphate acyltransferase esterifies an acyl-group to the sn-1 position of sn-glycerol 3-phosphate to form 1-acyl-sn-glycerol 3-phosphate (lysophosphatidic acid or LPA). Third, the enzyme 1-acyl-sn-glycerol-3-phosphate acyltransferase converts LPA into phosphatidic acid (PA or 1,2-diacyl-sn-glycerol 3-phosphate) by esterifying an acyl-group to the sn-2 position of the glycerol backbone. PA is then transferred to the inner mitochondrial membrane to continue cardiolipin synthesis. Fourth, magnesium-dependent phosphatidate cytidylyltransferase catalyzes the conversion of PA into CDP-diacylglycerol. Fifth, CDP-diacylglycerol--glycerol-3-phosphate 3-phosphatidyltransferase synthesizes phosphatidylglycerophosphate (PGP). Sixth, phosphatidylglycerophosphatase and protein-tyrosine phosphatase dephosphorylates PGP to form phosphatidylglycerol (PG). Last, cardiolipin synthase catalyzes the synthesis of cardiolipin by transferring a phosphatidyl group from a second CDP-diacylglycerol to PG. It requires a divalent metal cation cofactor.

Reactions among these elements
1. Dihydroxyacetone phosphate + NADH => Glycerol 3-phosphate + NAD; catalysed by Glycerol-3-phosphate dehydrogenase [NAD(+)], cytoplasmic (GPD1)
2. Oleoyl-CoA + Glycerol 3-phosphate => Coenzyme A + LysoPA(18:1(9Z)/0:0); catalysed by Glycerol-3-phosphate acyltransferase (GPAM), glycerol-3-phosphate acyltransferase
3. LysoPA(18:1(9Z)/0:0) + Arachidonyl-CoA => PA(18:1(9Z)/20:4(5Z,8Z,11Z,14Z)) + Coenzyme A; catalysed by 1-Acyl-sn-glycerol-3-phosphate acyltransferase epsilon (AGPAT5)
4. Cytidine triphosphate + PA(18:1(9Z)/20:4(5Z,8Z,11Z,14Z)) => Pyrophosphate + CDP-DG(18:1(9Z)/20:4(5Z,8Z,11Z,14Z)); catalysed by Phosphatidate cytidylyltransferase 2 (CDS2)
5. CDP-DG(18:1(9Z)/20:4(5Z,8Z,11Z,14Z)) + Glycerol 3-phosphate => PGP(18:1(9Z)/20:4(5Z,8Z,11Z,14Z)) + Cytidine monophosphate; catalysed by CDP-diacylglycerol--glycerol-3-phosphate 3-phosphatidyltransferase, mitochondrial (PGS1)

Proteins
Glycerol-3-phosphate dehydrogenase [NAD(+)], cytoplasmic (GPD1, P21695); 1-Acyl-sn-glycerol-3-phosphate acyltransferase epsilon (AGPAT5, Q9NUQ2); Phosphatidate cytidylyltransferase 2 (CDS2, O95674); CDP-diacylglycerol--glycerol-3-phosphate 3-phosphatidyltransferase, mitochondrial (PGS1, Q32NB8); Phosphatidylglycerophosphatase and protein-tyrosine phosphatase 1 (PTPMT1, Q8WUK0); Cardiolipin synthase (CRLS1, Q9UJA2); Glycerol-3-phosphate acyltransferase

Genes in the diagram
GPAM

Metabolites
Arachidonyl-CoA; CDP-DG(14:0/20:5(5Z,8Z,11Z,14Z,17Z)); CDP-DG(18:1(9Z)/20:4(5Z,8Z,11Z,14Z)); Coenzyme A; Cytidine monophosphate; Cytidine triphosphate; Dihydroxyacetone phosphate; Glycerol 3-phosphate; Hydrogen Ion; LysoPA(18:1(9Z)/0:0); NAD; NADH; Oleoyl-CoA; PA(18:1(9Z)/20:4(5Z,8Z,11Z,14Z)); PG(16:0/16:0); PGP(18:1(9Z)/20:4(5Z,8Z,11Z,14Z)); Phosphate; Pyrophosphate; Water

References
PMID 16678169, PMID 21173190, PMID 22409430, PMID 18238778, PMID 16460752, PMID 24549054, PMID 7772607, PMID 14702039, PMID 17974005